iML1515_RBA (SchubertP/DeleteriousGenes): Transport, Outer Membrane Porin (part 3 of 8)
Organism: Escherichia coli str. K-12 substr. MG1655
1101 reactions and 6 genes.

reaction | equation | compartment | EC | gene rule | PMID
3CMP transport via diffusion (extracellular to periplasm) (iso3) | 3 CMP [extracellular space] + rev efficiency 3CMPtex_iso3_enzyme [cytosol] <-> 3 CMP [periplasm] + fwd efficiency 3CMPtex_iso3_enzyme [cytosol] | several | - | ompN | -
3CMP transport via diffusion (extracellular to periplasm) (iso4) | 3 CMP [extracellular space] + rev efficiency 3CMPtex_iso4_enzyme [cytosol] <-> 3 CMP [periplasm] + fwd efficiency 3CMPtex_iso4_enzyme [cytosol] | several | - | ompC | -
GDP transport via diffusion (extracellular to periplasm) (iso1) | GDP [extracellular space] + rev efficiency GDPtex_iso1_enzyme [cytosol] <-> GDP [periplasm] + fwd efficiency GDPtex_iso1_enzyme [cytosol] | several | - | phoE | -
GDP transport via diffusion (extracellular to periplasm) (iso2) | GDP [extracellular space] + rev efficiency GDPtex_iso2_enzyme [cytosol] <-> GDP [periplasm] + fwd efficiency GDPtex_iso2_enzyme [cytosol] | several | - | ompF | -
GDP transport via diffusion (extracellular to periplasm) (iso3) | GDP [extracellular space] + rev efficiency GDPtex_iso3_enzyme [cytosol] <-> GDP [periplasm] + fwd efficiency GDPtex_iso3_enzyme [cytosol] | several | - | ompN | -
GDP transport via diffusion (extracellular to periplasm) (iso4) | GDP [extracellular space] + rev efficiency GDPtex_iso4_enzyme [cytosol] <-> GDP [periplasm] + fwd efficiency GDPtex_iso4_enzyme [cytosol] | several | - | ompC | -
Trimethylamine transport via diffusion (extracellular to periplasm) (iso1) | Trimethylamine [extracellular space] + rev efficiency TMAtex_iso1_enzyme [cytosol] <-> Trimethylamine [periplasm] + fwd efficiency TMAtex_iso1_enzyme [cytosol] | several | - | phoE | -
Trimethylamine transport via diffusion (extracellular to periplasm) (iso2) | Trimethylamine [extracellular space] + rev efficiency TMAtex_iso2_enzyme [cytosol] <-> Trimethylamine [periplasm] + fwd efficiency TMAtex_iso2_enzyme [cytosol] | several | - | ompF | -
Trimethylamine transport via diffusion (extracellular to periplasm) (iso3) | Trimethylamine [extracellular space] + rev efficiency TMAtex_iso3_enzyme [cytosol] <-> Trimethylamine [periplasm] + fwd efficiency TMAtex_iso3_enzyme [cytosol] | several | - | ompN | -
Trimethylamine transport via diffusion (extracellular to periplasm) (iso4) | Trimethylamine [extracellular space] + rev efficiency TMAtex_iso4_enzyme [cytosol] <-> Trimethylamine [periplasm] + fwd efficiency TMAtex_iso4_enzyme [cytosol] | several | - | ompC | -
Trimethylamine N-oxide transport via diffusion (extracellular to periplasm) (iso1) | Trimethylamine N-oxide [extracellular space] + rev efficiency TMAOtex_iso1_enzyme [cytosol] <-> Trimethylamine N-oxide [periplasm] + fwd efficiency TMAOtex_iso1_enzyme [cytosol] | several | - | phoE | -
Trimethylamine N-oxide transport via diffusion (extracellular to periplasm) (iso2) | Trimethylamine N-oxide [extracellular space] + rev efficiency TMAOtex_iso2_enzyme [cytosol] <-> Trimethylamine N-oxide [periplasm] + fwd efficiency TMAOtex_iso2_enzyme [cytosol] | several | - | ompF | -
Trimethylamine N-oxide transport via diffusion (extracellular to periplasm) (iso3) | Trimethylamine N-oxide [extracellular space] + rev efficiency TMAOtex_iso3_enzyme [cytosol] <-> Trimethylamine N-oxide [periplasm] + fwd efficiency TMAOtex_iso3_enzyme [cytosol] | several | - | ompN | -
Trimethylamine N-oxide transport via diffusion (extracellular to periplasm) (iso4) | Trimethylamine N-oxide [extracellular space] + rev efficiency TMAOtex_iso4_enzyme [cytosol] <-> Trimethylamine N-oxide [periplasm] + fwd efficiency TMAOtex_iso4_enzyme [cytosol] | several | - | ompC | -
Trehalose transport via diffusion (extracellular to periplasm) (iso1) | Trehalose [extracellular space] + rev efficiency TREtex_iso1_enzyme [cytosol] <-> Trehalose [periplasm] + fwd efficiency TREtex_iso1_enzyme [cytosol] | several | - | phoE | -
Trehalose transport via diffusion (extracellular to periplasm) (iso2) | Trehalose [extracellular space] + rev efficiency TREtex_iso2_enzyme [cytosol] <-> Trehalose [periplasm] + fwd efficiency TREtex_iso2_enzyme [cytosol] | several | - | ompF | -
Trehalose transport via diffusion (extracellular to periplasm) (iso3) | Trehalose [extracellular space] + rev efficiency TREtex_iso3_enzyme [cytosol] <-> Trehalose [periplasm] + fwd efficiency TREtex_iso3_enzyme [cytosol] | several | - | ompN | -
Trehalose transport via diffusion (extracellular to periplasm) (iso4) | Trehalose [extracellular space] + rev efficiency TREtex_iso4_enzyme [cytosol] <-> Trehalose [periplasm] + fwd efficiency TREtex_iso4_enzyme [cytosol] | several | - | ompC | -
L-tryptophan transport via diffusion (extracellular to periplasm) (iso1) | L-Tryptophan [extracellular space] + rev efficiency TRPtex_iso1_enzyme [cytosol] <-> L-Tryptophan [periplasm] + fwd efficiency TRPtex_iso1_enzyme [cytosol] | several | - | phoE | -
L-tryptophan transport via diffusion (extracellular to periplasm) (iso2) | L-Tryptophan [extracellular space] + rev efficiency TRPtex_iso2_enzyme [cytosol] <-> L-Tryptophan [periplasm] + fwd efficiency TRPtex_iso2_enzyme [cytosol] | several | - | ompF | -
L-tryptophan transport via diffusion (extracellular to periplasm) (iso3) | L-Tryptophan [extracellular space] + rev efficiency TRPtex_iso3_enzyme [cytosol] <-> L-Tryptophan [periplasm] + fwd efficiency TRPtex_iso3_enzyme [cytosol] | several | - | ompN | -
L-tryptophan transport via diffusion (extracellular to periplasm) (iso4) | L-Tryptophan [extracellular space] + rev efficiency TRPtex_iso4_enzyme [cytosol] <-> L-Tryptophan [periplasm] + fwd efficiency TRPtex_iso4_enzyme [cytosol] | several | - | ompC | -
Pantothenate transport via diffusion (extracellular to periplasm) (iso1) | (R)-Pantothenate [extracellular space] + rev efficiency PNTOtex_iso1_enzyme [cytosol] <-> (R)-Pantothenate [periplasm] + fwd efficiency PNTOtex_iso1_enzyme [cytosol] | several | - | phoE | -
Pantothenate transport via diffusion (extracellular to periplasm) (iso2) | (R)-Pantothenate [extracellular space] + rev efficiency PNTOtex_iso2_enzyme [cytosol] <-> (R)-Pantothenate [periplasm] + fwd efficiency PNTOtex_iso2_enzyme [cytosol] | several | - | ompF | -
Pantothenate transport via diffusion (extracellular to periplasm) (iso3) | (R)-Pantothenate [extracellular space] + rev efficiency PNTOtex_iso3_enzyme [cytosol] <-> (R)-Pantothenate [periplasm] + fwd efficiency PNTOtex_iso3_enzyme [cytosol] | several | - | ompN | -
Pantothenate transport via diffusion (extracellular to periplasm) (iso4) | (R)-Pantothenate [extracellular space] + rev efficiency PNTOtex_iso4_enzyme [cytosol] <-> (R)-Pantothenate [periplasm] + fwd efficiency PNTOtex_iso4_enzyme [cytosol] | several | - | ompC | -
Thiosulfate transport via diffusion (extracellular to periplasm) (iso1) | Thiosulfate [extracellular space] + rev efficiency TSULtex_iso1_enzyme [cytosol] <-> Thiosulfate [periplasm] + fwd efficiency TSULtex_iso1_enzyme [cytosol] | several | - | phoE | -
Thiosulfate transport via diffusion (extracellular to periplasm) (iso2) | Thiosulfate [extracellular space] + rev efficiency TSULtex_iso2_enzyme [cytosol] <-> Thiosulfate [periplasm] + fwd efficiency TSULtex_iso2_enzyme [cytosol] | several | - | ompF | -
Thiosulfate transport via diffusion (extracellular to periplasm) (iso3) | Thiosulfate [extracellular space] + rev efficiency TSULtex_iso3_enzyme [cytosol] <-> Thiosulfate [periplasm] + fwd efficiency TSULtex_iso3_enzyme [cytosol] | several | - | ompN | -
Thiosulfate transport via diffusion (extracellular to periplasm) (iso4) | Thiosulfate [extracellular space] + rev efficiency TSULtex_iso4_enzyme [cytosol] <-> Thiosulfate [periplasm] + fwd efficiency TSULtex_iso4_enzyme [cytosol] | several | - | ompC | -
L-tyrosine transport via diffusion (extracellular to periplasm) (iso1) | L-Tyrosine [extracellular space] + rev efficiency TYRtex_iso1_enzyme [cytosol] <-> L-Tyrosine [periplasm] + fwd efficiency TYRtex_iso1_enzyme [cytosol] | several | - | phoE | -
L-tyrosine transport via diffusion (extracellular to periplasm) (iso2) | L-Tyrosine [extracellular space] + rev efficiency TYRtex_iso2_enzyme [cytosol] <-> L-Tyrosine [periplasm] + fwd efficiency TYRtex_iso2_enzyme [cytosol] | several | - | ompF | -
L-tyrosine transport via diffusion (extracellular to periplasm) (iso3) | L-Tyrosine [extracellular space] + rev efficiency TYRtex_iso3_enzyme [cytosol] <-> L-Tyrosine [periplasm] + fwd efficiency TYRtex_iso3_enzyme [cytosol] | several | - | ompN | -
L-tyrosine transport via diffusion (extracellular to periplasm) (iso4) | L-Tyrosine [extracellular space] + rev efficiency TYRtex_iso4_enzyme [cytosol] <-> L-Tyrosine [periplasm] + fwd efficiency TYRtex_iso4_enzyme [cytosol] | several | - | ompC | -
Uracil transport via diffusion (extracellular to periplasm) (iso1) | Uracil [extracellular space] + rev efficiency URAtex_iso1_enzyme [cytosol] <-> Uracil [periplasm] + fwd efficiency URAtex_iso1_enzyme [cytosol] | several | - | phoE | -
Uracil transport via diffusion (extracellular to periplasm) (iso2) | Uracil [extracellular space] + rev efficiency URAtex_iso2_enzyme [cytosol] <-> Uracil [periplasm] + fwd efficiency URAtex_iso2_enzyme [cytosol] | several | - | ompF | -
Uracil transport via diffusion (extracellular to periplasm) (iso3) | Uracil [extracellular space] + rev efficiency URAtex_iso3_enzyme [cytosol] <-> Uracil [periplasm] + fwd efficiency URAtex_iso3_enzyme [cytosol] | several | - | ompN | -
Uracil transport via diffusion (extracellular to periplasm) (iso4) | Uracil [extracellular space] + rev efficiency URAtex_iso4_enzyme [cytosol] <-> Uracil [periplasm] + fwd efficiency URAtex_iso4_enzyme [cytosol] | several | - | ompC | -
Urea transport via diffusion (extracellular to periplasm) (iso1) | Urea [extracellular space] + rev efficiency UREAtex_iso1_enzyme [cytosol] <-> Urea [periplasm] + fwd efficiency UREAtex_iso1_enzyme [cytosol] | several | - | phoE | -
Urea transport via diffusion (extracellular to periplasm) (iso2) | Urea [extracellular space] + rev efficiency UREAtex_iso2_enzyme [cytosol] <-> Urea [periplasm] + fwd efficiency UREAtex_iso2_enzyme [cytosol] | several | - | ompF | -
Urea transport via diffusion (extracellular to periplasm) (iso3) | Urea [extracellular space] + rev efficiency UREAtex_iso3_enzyme [cytosol] <-> Urea [periplasm] + fwd efficiency UREAtex_iso3_enzyme [cytosol] | several | - | ompN | -
Urea transport via diffusion (extracellular to periplasm) (iso4) | Urea [extracellular space] + rev efficiency UREAtex_iso4_enzyme [cytosol] <-> Urea [periplasm] + fwd efficiency UREAtex_iso4_enzyme [cytosol] | several | - | ompC | -
Ethanesulfonate transport via diffusion (extracellular to periplasm) (iso1) | Ethanesulfonate [extracellular space] + rev efficiency ETHSO3tex_iso1_enzyme [cytosol] <-> Ethanesulfonate [periplasm] + fwd efficiency ETHSO3tex_iso1_enzyme [cytosol] | several | - | phoE | -
Ethanesulfonate transport via diffusion (extracellular to periplasm) (iso2) | Ethanesulfonate [extracellular space] + rev efficiency ETHSO3tex_iso2_enzyme [cytosol] <-> Ethanesulfonate [periplasm] + fwd efficiency ETHSO3tex_iso2_enzyme [cytosol] | several | - | ompF | -
Ethanesulfonate transport via diffusion (extracellular to periplasm) (iso3) | Ethanesulfonate [extracellular space] + rev efficiency ETHSO3tex_iso3_enzyme [cytosol] <-> Ethanesulfonate [periplasm] + fwd efficiency ETHSO3tex_iso3_enzyme [cytosol] | several | - | ompN | -
Ethanesulfonate transport via diffusion (extracellular to periplasm) (iso4) | Ethanesulfonate [extracellular space] + rev efficiency ETHSO3tex_iso4_enzyme [cytosol] <-> Ethanesulfonate [periplasm] + fwd efficiency ETHSO3tex_iso4_enzyme [cytosol] | several | - | ompC | -
Butanesulfonate transport via diffusion (extracellular to periplasm) (iso1) | Butanesulfonate [extracellular space] + rev efficiency BUTSO3tex_iso1_enzyme [cytosol] <-> Butanesulfonate [periplasm] + fwd efficiency BUTSO3tex_iso1_enzyme [cytosol] | several | - | phoE | -
Butanesulfonate transport via diffusion (extracellular to periplasm) (iso2) | Butanesulfonate [extracellular space] + rev efficiency BUTSO3tex_iso2_enzyme [cytosol] <-> Butanesulfonate [periplasm] + fwd efficiency BUTSO3tex_iso2_enzyme [cytosol] | several | - | ompF | -
Butanesulfonate transport via diffusion (extracellular to periplasm) (iso3) | Butanesulfonate [extracellular space] + rev efficiency BUTSO3tex_iso3_enzyme [cytosol] <-> Butanesulfonate [periplasm] + fwd efficiency BUTSO3tex_iso3_enzyme [cytosol] | several | - | ompN | -
Butanesulfonate transport via diffusion (extracellular to periplasm) (iso4) | Butanesulfonate [extracellular space] + rev efficiency BUTSO3tex_iso4_enzyme [cytosol] <-> Butanesulfonate [periplasm] + fwd efficiency BUTSO3tex_iso4_enzyme [cytosol] | several | - | ompC | -
Lipoate transport via diffusion (extracellular to periplasm) (iso1) | Lipoate [extracellular space] + rev efficiency LIPOtex_iso1_enzyme [cytosol] <-> Lipoate [periplasm] + fwd efficiency LIPOtex_iso1_enzyme [cytosol] | several | - | phoE | -
Lipoate transport via diffusion (extracellular to periplasm) (iso2) | Lipoate [extracellular space] + rev efficiency LIPOtex_iso2_enzyme [cytosol] <-> Lipoate [periplasm] + fwd efficiency LIPOtex_iso2_enzyme [cytosol] | several | - | ompF | -
Lipoate transport via diffusion (extracellular to periplasm) (iso3) | Lipoate [extracellular space] + rev efficiency LIPOtex_iso3_enzyme [cytosol] <-> Lipoate [periplasm] + fwd efficiency LIPOtex_iso3_enzyme [cytosol] | several | - | ompN | -
Lipoate transport via diffusion (extracellular to periplasm) (iso4) | Lipoate [extracellular space] + rev efficiency LIPOtex_iso4_enzyme [cytosol] <-> Lipoate [periplasm] + fwd efficiency LIPOtex_iso4_enzyme [cytosol] | several | - | ompC | -
L-valine transport via diffusion (extracellular to periplasm) (iso1) | L-Valine [extracellular space] + rev efficiency VALtex_iso1_enzyme [cytosol] <-> L-Valine [periplasm] + fwd efficiency VALtex_iso1_enzyme [cytosol] | several | - | phoE | -
L-valine transport via diffusion (extracellular to periplasm) (iso2) | L-Valine [extracellular space] + rev efficiency VALtex_iso2_enzyme [cytosol] <-> L-Valine [periplasm] + fwd efficiency VALtex_iso2_enzyme [cytosol] | several | - | ompF | -
L-valine transport via diffusion (extracellular to periplasm) (iso3) | L-Valine [extracellular space] + rev efficiency VALtex_iso3_enzyme [cytosol] <-> L-Valine [periplasm] + fwd efficiency VALtex_iso3_enzyme [cytosol] | several | - | ompN | -
L-valine transport via diffusion (extracellular to periplasm) (iso4) | L-Valine [extracellular space] + rev efficiency VALtex_iso4_enzyme [cytosol] <-> L-Valine [periplasm] + fwd efficiency VALtex_iso4_enzyme [cytosol] | several | - | ompC | -
Xanthine transport via diffusion (extracellular to periplasm) (iso1) | Xanthine [extracellular space] + rev efficiency XANtex_iso1_enzyme [cytosol] <-> Xanthine [periplasm] + fwd efficiency XANtex_iso1_enzyme [cytosol] | several | - | phoE | -
Xanthine transport via diffusion (extracellular to periplasm) (iso2) | Xanthine [extracellular space] + rev efficiency XANtex_iso2_enzyme [cytosol] <-> Xanthine [periplasm] + fwd efficiency XANtex_iso2_enzyme [cytosol] | several | - | ompF | -
Xanthine transport via diffusion (extracellular to periplasm) (iso3) | Xanthine [extracellular space] + rev efficiency XANtex_iso3_enzyme [cytosol] <-> Xanthine [periplasm] + fwd efficiency XANtex_iso3_enzyme [cytosol] | several | - | ompN | -
Xanthine transport via diffusion (extracellular to periplasm) (iso4) | Xanthine [extracellular space] + rev efficiency XANtex_iso4_enzyme [cytosol] <-> Xanthine [periplasm] + fwd efficiency XANtex_iso4_enzyme [cytosol] | several | - | ompC | -
D-xylose transport via diffusion (extracellular to periplasm) (iso1) | D-Xylose [extracellular space] + rev efficiency XYLtex_iso1_enzyme [cytosol] <-> D-Xylose [periplasm] + fwd efficiency XYLtex_iso1_enzyme [cytosol] | several | - | phoE | -
D-xylose transport via diffusion (extracellular to periplasm) (iso2) | D-Xylose [extracellular space] + rev efficiency XYLtex_iso2_enzyme [cytosol] <-> D-Xylose [periplasm] + fwd efficiency XYLtex_iso2_enzyme [cytosol] | several | - | ompF | -
D-xylose transport via diffusion (extracellular to periplasm) (iso3) | D-Xylose [extracellular space] + rev efficiency XYLtex_iso3_enzyme [cytosol] <-> D-Xylose [periplasm] + fwd efficiency XYLtex_iso3_enzyme [cytosol] | several | - | ompN | -
D-xylose transport via diffusion (extracellular to periplasm) (iso4) | D-Xylose [extracellular space] + rev efficiency XYLtex_iso4_enzyme [cytosol] <-> D-Xylose [periplasm] + fwd efficiency XYLtex_iso4_enzyme [cytosol] | several | - | ompC | -
3-phenylpropionate transport via diffusion (extracellular to periplasm) (iso1) | Phenylpropanoate [extracellular space] + rev efficiency PPPNtex_iso1_enzyme [cytosol] <-> Phenylpropanoate [periplasm] + fwd efficiency PPPNtex_iso1_enzyme [cytosol] | several | - | phoE | -
3-phenylpropionate transport via diffusion (extracellular to periplasm) (iso2) | Phenylpropanoate [extracellular space] + rev efficiency PPPNtex_iso2_enzyme [cytosol] <-> Phenylpropanoate [periplasm] + fwd efficiency PPPNtex_iso2_enzyme [cytosol] | several | - | ompF | -
3-phenylpropionate transport via diffusion (extracellular to periplasm) (iso3) | Phenylpropanoate [extracellular space] + rev efficiency PPPNtex_iso3_enzyme [cytosol] <-> Phenylpropanoate [periplasm] + fwd efficiency PPPNtex_iso3_enzyme [cytosol] | several | - | ompN | -
3-phenylpropionate transport via diffusion (extracellular to periplasm) (iso4) | Phenylpropanoate [extracellular space] + rev efficiency PPPNtex_iso4_enzyme [cytosol] <-> Phenylpropanoate [periplasm] + fwd efficiency PPPNtex_iso4_enzyme [cytosol] | several | - | ompC | -
4-aminobutyrate transport via diffusion (extracellular to periplasm) (iso1) | 4-Aminobutanoate [extracellular space] + rev efficiency ABUTtex_iso1_enzyme [cytosol] <-> 4-Aminobutanoate [periplasm] + fwd efficiency ABUTtex_iso1_enzyme [cytosol] | several | - | phoE | -
4-aminobutyrate transport via diffusion (extracellular to periplasm) (iso2) | 4-Aminobutanoate [extracellular space] + rev efficiency ABUTtex_iso2_enzyme [cytosol] <-> 4-Aminobutanoate [periplasm] + fwd efficiency ABUTtex_iso2_enzyme [cytosol] | several | - | ompF | -
4-aminobutyrate transport via diffusion (extracellular to periplasm) (iso3) | 4-Aminobutanoate [extracellular space] + rev efficiency ABUTtex_iso3_enzyme [cytosol] <-> 4-Aminobutanoate [periplasm] + fwd efficiency ABUTtex_iso3_enzyme [cytosol] | several | - | ompN | -
4-aminobutyrate transport via diffusion (extracellular to periplasm) (iso4) | 4-Aminobutanoate [extracellular space] + rev efficiency ABUTtex_iso4_enzyme [cytosol] <-> 4-Aminobutanoate [periplasm] + fwd efficiency ABUTtex_iso4_enzyme [cytosol] | several | - | ompC | -
Phosphonate transport via diffusion (extracellular to periplasm) (iso1) | Phosphonate [extracellular space] + rev efficiency PPTtex_iso1_enzyme [cytosol] <-> Phosphonate [periplasm] + fwd efficiency PPTtex_iso1_enzyme [cytosol] | several | - | phoE | -
Phosphonate transport via diffusion (extracellular to periplasm) (iso2) | Phosphonate [extracellular space] + rev efficiency PPTtex_iso2_enzyme [cytosol] <-> Phosphonate [periplasm] + fwd efficiency PPTtex_iso2_enzyme [cytosol] | several | - | ompF | -
Phosphonate transport via diffusion (extracellular to periplasm) (iso3) | Phosphonate [extracellular space] + rev efficiency PPTtex_iso3_enzyme [cytosol] <-> Phosphonate [periplasm] + fwd efficiency PPTtex_iso3_enzyme [cytosol] | several | - | ompN | -
Phosphonate transport via diffusion (extracellular to periplasm) (iso4) | Phosphonate [extracellular space] + rev efficiency PPTtex_iso4_enzyme [cytosol] <-> Phosphonate [periplasm] + fwd efficiency PPTtex_iso4_enzyme [cytosol] | several | - | ompC | -
Beta D-galactose transport via diffusion (extracellular to periplasm) (iso1) | Beta D-Galactose [extracellular space] + rev efficiency GALBDtex_iso1_enzyme [cytosol] <-> Beta D-Galactose [periplasm] + fwd efficiency GALBDtex_iso1_enzyme [cytosol] | several | - | phoE | -
Beta D-galactose transport via diffusion (extracellular to periplasm) (iso2) | Beta D-Galactose [extracellular space] + rev efficiency GALBDtex_iso2_enzyme [cytosol] <-> Beta D-Galactose [periplasm] + fwd efficiency GALBDtex_iso2_enzyme [cytosol] | several | - | ompF | -
Beta D-galactose transport via diffusion (extracellular to periplasm) (iso3) | Beta D-Galactose [extracellular space] + rev efficiency GALBDtex_iso3_enzyme [cytosol] <-> Beta D-Galactose [periplasm] + fwd efficiency GALBDtex_iso3_enzyme [cytosol] | several | - | ompN | -
Beta D-galactose transport via diffusion (extracellular to periplasm) (iso4) | Beta D-Galactose [extracellular space] + rev efficiency GALBDtex_iso4_enzyme [cytosol] <-> Beta D-Galactose [periplasm] + fwd efficiency GALBDtex_iso4_enzyme [cytosol] | several | - | ompC | -
Putrescine transport via diffusion (extracellular to periplasm) (iso1) | Putrescine [extracellular space] + rev efficiency PTRCtex_iso1_enzyme [cytosol] <-> Putrescine [periplasm] + fwd efficiency PTRCtex_iso1_enzyme [cytosol] | several | - | phoE | -
Putrescine transport via diffusion (extracellular to periplasm) (iso2) | Putrescine [extracellular space] + rev efficiency PTRCtex_iso2_enzyme [cytosol] <-> Putrescine [periplasm] + fwd efficiency PTRCtex_iso2_enzyme [cytosol] | several | - | ompF | -
Putrescine transport via diffusion (extracellular to periplasm) (iso3) | Putrescine [extracellular space] + rev efficiency PTRCtex_iso3_enzyme [cytosol] <-> Putrescine [periplasm] + fwd efficiency PTRCtex_iso3_enzyme [cytosol] | several | - | ompN | -
Putrescine transport via diffusion (extracellular to periplasm) (iso4) | Putrescine [extracellular space] + rev efficiency PTRCtex_iso4_enzyme [cytosol] <-> Putrescine [periplasm] + fwd efficiency PTRCtex_iso4_enzyme [cytosol] | several | - | ompC | -
Pyruvate transport via diffusion (extracellular to periplasm) (iso1) | Pyruvate [extracellular space] + rev efficiency PYRtex_iso1_enzyme [cytosol] <-> Pyruvate [periplasm] + fwd efficiency PYRtex_iso1_enzyme [cytosol] | several | - | phoE | -
Pyruvate transport via diffusion (extracellular to periplasm) (iso2) | Pyruvate [extracellular space] + rev efficiency PYRtex_iso2_enzyme [cytosol] <-> Pyruvate [periplasm] + fwd efficiency PYRtex_iso2_enzyme [cytosol] | several | - | ompF | -
Pyruvate transport via diffusion (extracellular to periplasm) (iso3) | Pyruvate [extracellular space] + rev efficiency PYRtex_iso3_enzyme [cytosol] <-> Pyruvate [periplasm] + fwd efficiency PYRtex_iso3_enzyme [cytosol] | several | - | ompN | -
Pyruvate transport via diffusion (extracellular to periplasm) (iso4) | Pyruvate [extracellular space] + rev efficiency PYRtex_iso4_enzyme [cytosol] <-> Pyruvate [periplasm] + fwd efficiency PYRtex_iso4_enzyme [cytosol] | several | - | ompC | -
Sulfoaceate transport via diffusion (extracellular to periplasm) (iso1) | Sulfoacetate [extracellular space] + rev efficiency SULFACtex_iso1_enzyme [cytosol] <-> Sulfoacetate [periplasm] + fwd efficiency SULFACtex_iso1_enzyme [cytosol] | several | - | phoE | -
Sulfoaceate transport via diffusion (extracellular to periplasm) (iso2) | Sulfoacetate [extracellular space] + rev efficiency SULFACtex_iso2_enzyme [cytosol] <-> Sulfoacetate [periplasm] + fwd efficiency SULFACtex_iso2_enzyme [cytosol] | several | - | ompF | -
Sulfoaceate transport via diffusion (extracellular to periplasm) (iso3) | Sulfoacetate [extracellular space] + rev efficiency SULFACtex_iso3_enzyme [cytosol] <-> Sulfoacetate [periplasm] + fwd efficiency SULFACtex_iso3_enzyme [cytosol] | several | - | ompN | -
Sulfoaceate transport via diffusion (extracellular to periplasm) (iso4) | Sulfoacetate [extracellular space] + rev efficiency SULFACtex_iso4_enzyme [cytosol] <-> Sulfoacetate [periplasm] + fwd efficiency SULFACtex_iso4_enzyme [cytosol] | several | - | ompC | -
D-serine transport via diffusion (extracellular to periplasm) (iso1) | D-Serine [extracellular space] + rev efficiency DSERtex_iso1_enzyme [cytosol] <-> D-Serine [periplasm] + fwd efficiency DSERtex_iso1_enzyme [cytosol] | several | - | phoE | -
D-serine transport via diffusion (extracellular to periplasm) (iso2) | D-Serine [extracellular space] + rev efficiency DSERtex_iso2_enzyme [cytosol] <-> D-Serine [periplasm] + fwd efficiency DSERtex_iso2_enzyme [cytosol] | several | - | ompF | -
D-serine transport via diffusion (extracellular to periplasm) (iso3) | D-Serine [extracellular space] + rev efficiency DSERtex_iso3_enzyme [cytosol] <-> D-Serine [periplasm] + fwd efficiency DSERtex_iso3_enzyme [cytosol] | several | - | ompN | -
D-serine transport via diffusion (extracellular to periplasm) (iso4) | D-Serine [extracellular space] + rev efficiency DSERtex_iso4_enzyme [cytosol] <-> D-Serine [periplasm] + fwd efficiency DSERtex_iso4_enzyme [cytosol] | several | - | ompC | -
L-serine transport via diffusion (extracellular to periplasm) (iso1) | L-Serine [extracellular space] + rev efficiency SERtex_iso1_enzyme [cytosol] <-> L-Serine [periplasm] + fwd efficiency SERtex_iso1_enzyme [cytosol] | several | - | phoE | -
L-serine transport via diffusion (extracellular to periplasm) (iso2) | L-Serine [extracellular space] + rev efficiency SERtex_iso2_enzyme [cytosol] <-> L-Serine [periplasm] + fwd efficiency SERtex_iso2_enzyme [cytosol] | several | - | ompF | -
L-serine transport via diffusion (extracellular to periplasm) (iso3) | L-Serine [extracellular space] + rev efficiency SERtex_iso3_enzyme [cytosol] <-> L-Serine [periplasm] + fwd efficiency SERtex_iso3_enzyme [cytosol] | several | - | ompN | -
L-serine transport via diffusion (extracellular to periplasm) (iso4) | L-Serine [extracellular space] + rev efficiency SERtex_iso4_enzyme [cytosol] <-> L-Serine [periplasm] + fwd efficiency SERtex_iso4_enzyme [cytosol] | several | - | ompC | -
Nitric oxide transport via diffusion (extracellular to periplasm) (iso1) | Nitric oxide [extracellular space] + rev efficiency NOtex_iso1_enzyme [cytosol] <-> Nitric oxide [periplasm] + fwd efficiency NOtex_iso1_enzyme [cytosol] | several | - | phoE | -
Nitric oxide transport via diffusion (extracellular to periplasm) (iso2) | Nitric oxide [extracellular space] + rev efficiency NOtex_iso2_enzyme [cytosol] <-> Nitric oxide [periplasm] + fwd efficiency NOtex_iso2_enzyme [cytosol] | several | - | ompF | -
Nitric oxide transport via diffusion (extracellular to periplasm) (iso3) | Nitric oxide [extracellular space] + rev efficiency NOtex_iso3_enzyme [cytosol] <-> Nitric oxide [periplasm] + fwd efficiency NOtex_iso3_enzyme [cytosol] | several | - | ompN | -
Nitric oxide transport via diffusion (extracellular to periplasm) (iso4) | Nitric oxide [extracellular space] + rev efficiency NOtex_iso4_enzyme [cytosol] <-> Nitric oxide [periplasm] + fwd efficiency NOtex_iso4_enzyme [cytosol] | several | - | ompC | -
Nitrious oxide transport via diffusion (extracellular to periplasm) (iso1) | Nitrous oxide [extracellular space] + rev efficiency N2Otex_iso1_enzyme [cytosol] <-> Nitrous oxide [periplasm] + fwd efficiency N2Otex_iso1_enzyme [cytosol] | several | - | phoE | -
Nitrious oxide transport via diffusion (extracellular to periplasm) (iso2) | Nitrous oxide [extracellular space] + rev efficiency N2Otex_iso2_enzyme [cytosol] <-> Nitrous oxide [periplasm] + fwd efficiency N2Otex_iso2_enzyme [cytosol] | several | - | ompF | -
Nitrious oxide transport via diffusion (extracellular to periplasm) (iso3) | Nitrous oxide [extracellular space] + rev efficiency N2Otex_iso3_enzyme [cytosol] <-> Nitrous oxide [periplasm] + fwd efficiency N2Otex_iso3_enzyme [cytosol] | several | - | ompN | -
Nitrious oxide transport via diffusion (extracellular to periplasm) (iso4) | Nitrous oxide [extracellular space] + rev efficiency N2Otex_iso4_enzyme [cytosol] <-> Nitrous oxide [periplasm] + fwd efficiency N2Otex_iso4_enzyme [cytosol] | several | - | ompC | -
Phenethylamine transport via diffusion (extracellular to periplasm) (iso1) | Phenethylamine [extracellular space] + rev efficiency PEAMNtex_iso1_enzyme [cytosol] <-> Phenethylamine [periplasm] + fwd efficiency PEAMNtex_iso1_enzyme [cytosol] | several | - | phoE | -
Phenethylamine transport via diffusion (extracellular to periplasm) (iso2) | Phenethylamine [extracellular space] + rev efficiency PEAMNtex_iso2_enzyme [cytosol] <-> Phenethylamine [periplasm] + fwd efficiency PEAMNtex_iso2_enzyme [cytosol] | several | - | ompF | -
Phenethylamine transport via diffusion (extracellular to periplasm) (iso3) | Phenethylamine [extracellular space] + rev efficiency PEAMNtex_iso3_enzyme [cytosol] <-> Phenethylamine [periplasm] + fwd efficiency PEAMNtex_iso3_enzyme [cytosol] | several | - | ompN | -
Phenethylamine transport via diffusion (extracellular to periplasm) (iso4) | Phenethylamine [extracellular space] + rev efficiency PEAMNtex_iso4_enzyme [cytosol] <-> Phenethylamine [periplasm] + fwd efficiency PEAMNtex_iso4_enzyme [cytosol] | several | - | ompC | -
Phenethylacetaldehyde transport via diffusion (extracellular to periplasm) (iso1) | Phenylacetaldehyde [extracellular space] + rev efficiency PACALDtex_iso1_enzyme [cytosol] <-> Phenylacetaldehyde [periplasm] + fwd efficiency PACALDtex_iso1_enzyme [cytosol] | several | - | phoE | -
Phenethylacetaldehyde transport via diffusion (extracellular to periplasm) (iso2) | Phenylacetaldehyde [extracellular space] + rev efficiency PACALDtex_iso2_enzyme [cytosol] <-> Phenylacetaldehyde [periplasm] + fwd efficiency PACALDtex_iso2_enzyme [cytosol] | several | - | ompF | -
Phenethylacetaldehyde transport via diffusion (extracellular to periplasm) (iso3) | Phenylacetaldehyde [extracellular space] + rev efficiency PACALDtex_iso3_enzyme [cytosol] <-> Phenylacetaldehyde [periplasm] + fwd efficiency PACALDtex_iso3_enzyme [cytosol] | several | - | ompN | -
Phenethylacetaldehyde transport via diffusion (extracellular to periplasm) (iso4) | Phenylacetaldehyde [extracellular space] + rev efficiency PACALDtex_iso4_enzyme [cytosol] <-> Phenylacetaldehyde [periplasm] + fwd efficiency PACALDtex_iso4_enzyme [cytosol] | several | - | ompC | -
N-acetyl-D-galactosamine 1-phosphate transport via diffusion (extracellular to periplasm) (iso1) | N-Acetyl-D-galactosamine 1-phosphate [extracellular space] + rev efficiency ACGAL1Ptex_iso1_enzyme [cytosol] <-> N-Acetyl-D-galactosamine 1-phosphate [periplasm] + fwd efficiency ACGAL1Ptex_iso1_enzyme [cytosol] | several | - | phoE | -
N-acetyl-D-galactosamine 1-phosphate transport via diffusion (extracellular to periplasm) (iso2) | N-Acetyl-D-galactosamine 1-phosphate [extracellular space] + rev efficiency ACGAL1Ptex_iso2_enzyme [cytosol] <-> N-Acetyl-D-galactosamine 1-phosphate [periplasm] + fwd efficiency ACGAL1Ptex_iso2_enzyme [cytosol] | several | - | ompF | -
N-acetyl-D-galactosamine 1-phosphate transport via diffusion (extracellular to periplasm) (iso3) | N-Acetyl-D-galactosamine 1-phosphate [extracellular space] + rev efficiency ACGAL1Ptex_iso3_enzyme [cytosol] <-> N-Acetyl-D-galactosamine 1-phosphate [periplasm] + fwd efficiency ACGAL1Ptex_iso3_enzyme [cytosol] | several | - | ompN | -
N-acetyl-D-galactosamine 1-phosphate transport via diffusion (extracellular to periplasm) (iso4) | N-Acetyl-D-galactosamine 1-phosphate [extracellular space] + rev efficiency ACGAL1Ptex_iso4_enzyme [cytosol] <-> N-Acetyl-D-galactosamine 1-phosphate [periplasm] + fwd efficiency ACGAL1Ptex_iso4_enzyme [cytosol] | several | - | ompC | -
N-acetyl-D-galactosamine transport via diffusion (extracellular to periplasm) (iso1) | N-Acetyl-D-galactosamine [extracellular space] + rev efficiency ACGALtex_iso1_enzyme [cytosol] <-> N-Acetyl-D-galactosamine [periplasm] + fwd efficiency ACGALtex_iso1_enzyme [cytosol] | several | - | phoE | -
N-acetyl-D-galactosamine transport via diffusion (extracellular to periplasm) (iso2) | N-Acetyl-D-galactosamine [extracellular space] + rev efficiency ACGALtex_iso2_enzyme [cytosol] <-> N-Acetyl-D-galactosamine [periplasm] + fwd efficiency ACGALtex_iso2_enzyme [cytosol] | several | - | ompF | -
N-acetyl-D-galactosamine transport via diffusion (extracellular to periplasm) (iso3) | N-Acetyl-D-galactosamine [extracellular space] + rev efficiency ACGALtex_iso3_enzyme [cytosol] <-> N-Acetyl-D-galactosamine [periplasm] + fwd efficiency ACGALtex_iso3_enzyme [cytosol] | several | - | ompN | -
N-acetyl-D-galactosamine transport via diffusion (extracellular to periplasm) (iso4) | N-Acetyl-D-galactosamine [extracellular space] + rev efficiency ACGALtex_iso4_enzyme [cytosol] <-> N-Acetyl-D-galactosamine [periplasm] + fwd efficiency ACGALtex_iso4_enzyme [cytosol] | several | - | ompC | -
D-glucuronate 1-phosphate transport via diffusion (extracellular to periplasm) (iso1) | D-Glucuronate 1-phosphate [extracellular space] + rev efficiency GLCUR1Ptex_iso1_enzyme [cytosol] <-> D-Glucuronate 1-phosphate [periplasm] + fwd efficiency GLCUR1Ptex_iso1_enzyme [cytosol] | several | - | phoE | -
D-glucuronate 1-phosphate transport via diffusion (extracellular to periplasm) (iso2) | D-Glucuronate 1-phosphate [extracellular space] + rev efficiency GLCUR1Ptex_iso2_enzyme [cytosol] <-> D-Glucuronate 1-phosphate [periplasm] + fwd efficiency GLCUR1Ptex_iso2_enzyme [cytosol] | several | - | ompF | -
D-glucuronate 1-phosphate transport via diffusion (extracellular to periplasm) (iso3) | D-Glucuronate 1-phosphate [extracellular space] + rev efficiency GLCUR1Ptex_iso3_enzyme [cytosol] <-> D-Glucuronate 1-phosphate [periplasm] + fwd efficiency GLCUR1Ptex_iso3_enzyme [cytosol] | several | - | ompN | -
D-glucuronate 1-phosphate transport via diffusion (extracellular to periplasm) (iso4) | D-Glucuronate 1-phosphate [extracellular space] + rev efficiency GLCUR1Ptex_iso4_enzyme [cytosol] <-> D-Glucuronate 1-phosphate [periplasm] + fwd efficiency GLCUR1Ptex_iso4_enzyme [cytosol] | several | - | ompC | -
UDP-D-glucuronate transport via diffusion (extracellular to periplasm) (iso1) | UDP-D-glucuronate [extracellular space] + rev efficiency UDPGLCURtex_iso1_enzyme [cytosol] <-> UDP-D-glucuronate [periplasm] + fwd efficiency UDPGLCURtex_iso1_enzyme [cytosol] | several | - | phoE | -
UDP-D-glucuronate transport via diffusion (extracellular to periplasm) (iso2) | UDP-D-glucuronate [extracellular space] + rev efficiency UDPGLCURtex_iso2_enzyme [cytosol] <-> UDP-D-glucuronate [periplasm] + fwd efficiency UDPGLCURtex_iso2_enzyme [cytosol] | several | - | ompF | -
UDP-D-glucuronate transport via diffusion (extracellular to periplasm) (iso3) | UDP-D-glucuronate [extracellular space] + rev efficiency UDPGLCURtex_iso3_enzyme [cytosol] <-> UDP-D-glucuronate [periplasm] + fwd efficiency UDPGLCURtex_iso3_enzyme [cytosol] | several | - | ompN | -
UDP-D-glucuronate transport via diffusion (extracellular to periplasm) (iso4) | UDP-D-glucuronate [extracellular space] + rev efficiency UDPGLCURtex_iso4_enzyme [cytosol] <-> UDP-D-glucuronate [periplasm] + fwd efficiency UDPGLCURtex_iso4_enzyme [cytosol] | several | - | ompC | -
Isethionate transport via diffusion (extracellular to periplasm) (iso1) | Isethionic acid [extracellular space] + rev efficiency ISETACtex_iso1_enzyme [cytosol] <-> Isethionic acid [periplasm] + fwd efficiency ISETACtex_iso1_enzyme [cytosol] | several | - | phoE | -
Isethionate transport via diffusion (extracellular to periplasm) (iso2) | Isethionic acid [extracellular space] + rev efficiency ISETACtex_iso2_enzyme [cytosol] <-> Isethionic acid [periplasm] + fwd efficiency ISETACtex_iso2_enzyme [cytosol] | several | - | ompF | -
Isethionate transport via diffusion (extracellular to periplasm) (iso3) | Isethionic acid [extracellular space] + rev efficiency ISETACtex_iso3_enzyme [cytosol] <-> Isethionic acid [periplasm] + fwd efficiency ISETACtex_iso3_enzyme [cytosol] | several | - | ompN | -